One subsystem of AGORA2 Bifidobacterium dentium JCM 1195 DSM 20436, a genome-scale metabolic model of Bifidobacterium dentium JCM 1195 DSM 20436, version 2.01: 6 reactions and 5 genes.

1. anthranilate synthase, EC 4.1.3.27
   chorismate + L-glutamine → anthranilate + L-glutamate + H+ + Pyruvate  (cytosol)
   Genes: BBDE_RS00185 and trpE
   MetaNetX MNXR32743

2. anthranilate phosphoribosyltransferase, EC 2.4.2.18
   anthranilate + 5-Phospho-alpha-D-ribose 1-diphosphate → Diphosphate + N-(5-Phospho-D-ribosyl)anthranilate  (cytosol)
   Genes: trpD
   MetaNetX MNXR68365

3. anthranilate synthase 2, EC 4.1.3.27
   chorismate + Ammonium → anthranilate + H2O + H+ + Pyruvate  (cytosol)
   Genes: BBDE_RS00185 and trpE
   MetaNetX MNXR81688

4. tryptophan synthase (indoleglycerol phosphate), EC 4.2.1.20
   C-(3-Indolyl)-glycerol 3-phosphate + L-serine → Glyceraldehyde 3-phosphate + H2O + L-tryptophan  (cytosol)
   Genes: trpA and BBDE_RS05795
   MetaNetX MNXR7565

5. (1S,2R)-1-C-(indol-3-yl)glycerol 3-phosphate, EC 4.2.1.20
   C-(3-Indolyl)-glycerol 3-phosphate ⇌ Glyceraldehyde 3-phosphate + Indole  (cytosol)
   Genes: BBDE_RS05795 and trpA
   MetaNetX MNXR9546

6. tryptophan synthase (indole), EC 4.2.1.122, 4.2.1.20
   Indole + L-serine → H2O + L-tryptophan  (cytosol)
   Genes: BBDE_RS05795 and trpA

Genes: trpD, BBDE_RS00185, trpE, trpA, BBDE_RS05795

Subsystem: Tryptophan metabolism